One subsystem of blankName (saracardoso/Metabolic_Models), a genome-scale metabolic model of Homo sapiens: 118 reactions and 159 genes.

1. MAR03965, EC 3.6.1.23
   dUDP + H2O -> dUMP + H+ + Pi  (cytosol)
   Genes: DUT

2. MAR03968, EC 2.7.4.9
   ADP + dUDP <-> ATP + dUMP  (cytosol)
   Genes: DTYMK

3. MAR03966, EC 3.6.1.19
   ATP + H2O -> AMP + H+ + PPi  (mitochondria)
   Genes: ITPA Closed in the default model.

4. MAR03967, EC 2.7.4.14
   CDP + GDP <-> CMP + GTP  (cytosol)
   Genes: CMPK1

5. MAR03999, EC 3.6.1.5
   ADP + H2O -> AMP + H+ + Pi  (extracellular)
   Genes: ENTPD1 or ENTPD3 or ENTPD8
   Evidence: PMID 11278936 Closed in the default model.

6. MAR04024, EC 2.7.4.14, 2.7.4.25
   ADP + CDP <-> ATP + CMP  (cytosol)
   Genes: CMPK1
   Evidence: PMID 10462544, 11912132, 132087, 7581800, 8867780

7. MAR04026, EC 2.7.4.14
   ADP + CDP <-> ATP + CMP  (mitochondria)
   Genes: CMPK2
   Evidence: PMID 10462544, 11912132, 132087, 7581800, 8867780

8. MAR04054, EC 2.7.1.21
   ATP + thymidine -> ADP + dTMP + H+  (cytosol)
   Genes: TK1
   Evidence: PMID 1063125, 14519855, 3457791

9. MAR04061, EC 3.6.1.39, 3.6.1.5
   H2O + UTP -> H+ + Pi + UDP  (extracellular)
   Genes: ENTPD1 or ENTPD3 or ENTPD8
   Evidence: PMID 15652174, 16752921, 17095758

10. MAR04083
   adenosine + ATP -> ADP + AMP + H+  (mitochondria)
   Genes: ADK or DCK

11. MAR04136, EC 3.6.5.1, 3.6.5.2, 3.6.5.3, 3.6.5.4, 3.6.5.5, 3.6.5.6
   GTP + H2O -> GDP + H+ + Pi  (extracellular)
   Genes: ENTPD2 or DNM2 or DNM1L or EEF1A2 or DNM1 or ENTPD1 or EFL1 or EEF1A1 or GFM2 or EEF2 or ENTPD3 or GFM1 or CANT1 or TUFM or ENTPD5 or ENTPD8 or ENTPD4 or ENTPD6 or DNM3
   Evidence: PMID 15652174, 16752921, 17095758

12. MAR04180, EC 2.7.1.48
   ATP + cytidine -> ADP + CMP + H+  (cytosol)
   Genes: UCK1 or UCK2 or UCKL1
   Evidence: PMID 132087, 64250 Closed in the default model.

13. MAR04185, EC 2.7.7.4
   ATP + H+ + sulfate -> adenylyl sulfate + PPi  (cytosol)
   Genes: PAPSS1 or PAPSS2
   Evidence: PMID 10679223

14. MAR04186, EC 2.7.1.25
   adenylyl sulfate + ATP -> ADP + H+ + PAPS  (cytosol)
   Genes: PAPSS1 or PAPSS2
   Evidence: PMID 10679223, 11931637

15. MAR04342, EC 3.6.1.5, 3.6.1.6
   H2O + IDP -> H+ + IMP + Pi  (extracellular)
   Genes: ENTPD2 or ENTPD1 or ENTPD3 or CANT1 or ENTPD5 or ENTPD8 or ENTPD4 or ENTPD6
   Evidence: PMID 15652174, 16752921, 17095758 Closed in the default model.

16. MAR04344, EC 1.3.1.1
   5,6-Dihydrouracil + NAD+ <-> H+ + NADH + uracil  (cytosol)
   Evidence: PMID 1260500

17. MAR04680, EC 2.4.2.3
   2-deoxy-D-ribose-1-phosphate + uracil <-> deoxyuridine + Pi  (cytosol)
   Genes: UPP2 or UPP1
   Evidence: PMID 14038100, 14156740, 6198074, 7838140

18. MAR04641, EC 2.7.1.21
   ATP + deoxyuridine -> ADP + dUMP + H+  (cytosol)
   Genes: TK1
   Evidence: PMID 1063125, 16630572, 3457791

19. MAR04483, EC 2.7.1.21
   ATP + thymidine -> ADP + dTMP + H+  (mitochondria)
   Genes: TK2
   Evidence: PMID 1063125, 14519855, 3457791

20. MAR04516, EC 3.6.1.12
   dCDP + H2O -> dCMP + H+ + Pi  (cytosol)
   Genes: DCTPP1
   Evidence: PMID 6121703 Closed in the default model.

21. MAR04507, EC 3.5.4.12
   dCMP + H2O -> dUMP + NH3  (cytosol)
   Genes: DCTD
   Evidence: PMID 8448179 Closed in the default model.

22. MAR08450, EC 2.7.4.14
   dCDP + dGDP <-> dCMP + dGTP  (cytosol)
   Genes: CMPK1

23. MAR08452, EC 2.7.4.14
   2 dCDP <-> dCMP + dCTP  (cytosol)
   Genes: CMPK1

24. MAR08454, EC 2.7.4.14
   dADP + dCDP <-> dATP + dCMP  (cytosol)
   Genes: CMPK1

25. MAR07160, EC 2.7.7.7
   0.3 dATP + 0.2 dCTP + 0.2 dGTP + 0.3 dTTP -> DNA + PPi  (cytosol)
   Genes: (POLE4 and POLE3) or (POLD1 and POLD3 and POLD2 and POLD4) or (POLA2 and POLA1) or (POLA2 and POLD1 and POLD3 and POLE2 and POLA1 and POLD2 and POLE4 and POLE3 and POLD4 and POLE) or REV3L or POLQ or POLB or POLI or RFC5 or TENT4A or POLK or POLM or POLN or MYBBP1A or POLG or POLL or POLH or POLG2

26. MAR07163, EC 3.1.11.2
   DNA + H2O -> 0.3 dAMP + 0.2 dCMP + 0.2 dGMP + 0.3 dTMP + H+  (cytosol)
   Genes: (RAD1 and RAD9A) or ATRIP or TREX2 or TREX1

27. MAR08456, EC 2.7.4.14
   dCDP + UDP <-> dCMP + UTP  (cytosol)
   Genes: CMPK1

28. MAR08463, EC 2.7.4.14
   CDP + dCDP <-> CTP + dCMP  (cytosol)
   Genes: CMPK1

29. MAR07161, EC 2.7.7.6, 2.7.7.19, 2.7.7.52
   0.18 ATP + 0.3 CTP + 0.34 GTP + 0.18 UTP -> PPi + RNA  (cytosol)
   Genes: (POLR3G or POLR3GL) and (PAPOLA or PAPOLG or TENT2 or PAPOLB) and (TUT7 or TUT4 or TUT1) and POLR2J and POLR3B and POLR2B and POLR3E and POLR1H and POLR1A and POLR2E and POLRMT and POLR2F and POLR3H and POLR2C and POLR2I and MTPAP and POLR1B and POLR3F and POLR1E and POLR2D and POLR2K and POLR3A and POLR3K and POLR2H and POLR2G and POLR3D and POLR1C and POLR2L and POLR2A and POLR3C and POLR1D Closed in the default model.

30. MAR07164, EC 3.1.11.2
   H2O + RNA -> 0.18 AMP + 0.3 CMP + 0.34 GMP + H+ + 0.18 UMP  (cytosol)
   Genes: (RAD1 and RAD9A) or ATRIP or TREX2 or TREX1

31. MAR07863, EC 2.7.4.14
   CDP + UDP <-> CTP + UMP  (cytosol)
   Genes: CMPK1

32. MAR08465, EC 2.7.4.14
   2 CDP <-> CMP + CTP  (cytosol)
   Genes: CMPK1

33. MAR07865, EC 2.7.4.14
   2 UDP <-> UMP + UTP  (cytosol)
   Genes: CMPK1

34. MAR07867, EC 2.7.4.14
   GDP + UDP <-> GTP + UMP  (cytosol)
   Genes: CMPK1

35. MAR07869, EC 2.7.4.14
   dADP + UDP <-> dATP + UMP  (cytosol)
   Genes: CMPK1

36. MAR08469, EC 2.7.4.14
   CDP + dADP <-> CMP + dATP  (cytosol)
   Genes: CMPK1

37. MAR07871, EC 2.7.4.14
   dCDP + UDP <-> dCTP + UMP  (cytosol)
   Genes: CMPK1

38. MAR08471, EC 2.7.4.14
   CDP + dCDP <-> CMP + dCTP  (cytosol)
   Genes: CMPK1

39. MAR07873, EC 2.7.4.14
   dGDP + UDP <-> dGTP + UMP  (cytosol)
   Genes: CMPK1

40. MAR08448, EC 2.7.4.14
   CDP + dGDP <-> CMP + dGTP  (cytosol)
   Genes: CMPK1

41. MAR08467, EC 2.7.4.14
   CDP + UDP <-> CMP + UTP  (cytosol)
   Genes: CMPK1

42. MAR04601, EC 2.7.1.113
   ATP + deoxyguanosine -> ADP + dGMP + H+  (mitochondria)
   Genes: DGUOK
   Evidence: PMID 15748706

43. MAR08481
   dADP + dGDP <-> dATP + dGMP  (mitochondria)

44. MAR04633, EC 2.7.1.76
   ATP + deoxyadenosine -> ADP + dAMP + H+  (cytosol)
   Genes: ADA
   Evidence: PMID 11812127, 202960

45. MAR04806, EC 2.1.2.2
   10-formyl-THF + GAR -> H+ + N-formyl-GAR + THF  (cytosol)
   Genes: GART
   Evidence: PMID 11381136, 4084560, 9265631

46. MAR05394, EC 3.5.4.15
   guanosine + H2O -> NH3 + xanthosine  (cytosol)
   Evidence: PMID 10348987, 14725335 Closed in the default model.

47. MAR07162, EC 2.7.7.8
   0.18 ADP + 0.3 CDP + 0.34 GDP + 0.18 UDP -> Pi + RNA  (cytosol)
   Genes: (POLR3G or POLR3GL) and (PAPOLA or PAPOLG or TENT2 or PAPOLB) and (TUT7 or TUT4 or TUT1) and POLR2J and POLR3B and POLR2B and POLR3E and POLR1H and POLR1A and POLR2E and POLRMT and POLR2F and POLR3H and POLR2C and POLR2I and MTPAP and POLR1B and POLR3F and POLR1E and POLR2D and POLR2K and POLR3A and POLR3K and POLR2H and POLR2G and POLR3D and POLR1C and POLR2L and POLR2A and POLR3C and POLR1D

48. MAR07713, EC 3.1.3.5
   AMP + H2O -> adenosine + Pi  (lysosome)
   Genes: NT5C2 or NT5C1A or NT5C3A or NT5C or NT5E or NT5C3B or NT5C1B or NT5M or NT5C1B-RDH14 Closed in the default model.

49. MAR07716, EC 3.1.3.5
   H2O + UMP -> Pi + uridine  (lysosome)
   Genes: NT5C2 or NT5C1A or NT5C3A or NT5C or NT5E or NT5C3B or NT5C1B or NT5M or NT5C1B-RDH14 Closed in the default model.

50. MAR07721, EC 3.1.3.5
   CMP + H2O -> cytidine + Pi  (lysosome)
   Genes: NT5C2 or NT5C1A or NT5C3A or NT5C or NT5E or NT5C3B or NT5C1B or NT5M or NT5C1B-RDH14 Closed in the default model.

51. MAR07725, EC 3.1.3.-
   dTMP + H2O -> Pi + thymidine  (lysosome)
   Genes: NT5C2 or NT5C1A or NT5C3A or NT5C or NT5E or NT5C3B or NT5C1B or NT5M or NT5C1B-RDH14 Closed in the default model.

52. MAR07728, EC 3.1.3.5
   GMP + H2O -> guanosine + Pi  (lysosome)
   Genes: NT5C2 or NT5C1A or NT5C3A or NT5C or NT5E or NT5C3B or NT5C1B or NT5M or NT5C1B-RDH14 Closed in the default model.

53. MAR07800, EC 2.7.4.3
   ADP + GDP -> AMP + GTP  (cytosol)
   Genes: AK5 Closed in the default model.

54. MAR07801, EC 2.7.4.10
   ADP + GDP <-> AMP + GTP  (mitochondria)
   Genes: AK3

55. MAR07802, EC 2.7.4.3
   2 dADP -> dAMP + dATP  (cytosol)
   Genes: AK5 Closed in the default model.

56. MAR07866, EC 2.7.4.14
   2 UDP <-> UMP + UTP  (nucleus)
   Genes: CMPK1

57. MAR07864, EC 2.7.4.14
   CDP + UDP <-> CTP + UMP  (nucleus)
   Genes: CMPK1

58. MAR07885, EC 2.7.4.6
   ADP + CTP -> ATP + CDP  (nucleus)
   Genes: NME1-NME2 or NME1 or NME2 Closed in the default model.

59. MAR08449, EC 2.7.4.14
   CDP + dGDP <-> CMP + dGTP  (nucleus)
   Genes: CMPK1

60. MAR07874, EC 2.7.4.14
   dGDP + UDP <-> dGTP + UMP  (nucleus)
   Genes: CMPK1

61. MAR07888, EC 2.7.4.6
   ADP + dGTP -> ATP + dGDP  (nucleus)
   Genes: NME1-NME2 or NME1 or NME2 Closed in the default model.

62. MAR08451, EC 2.7.4.14
   dCDP + dGDP <-> dCMP + dGTP  (nucleus)
   Genes: CMPK1

63. MAR08453, EC 2.7.4.14
   2 dCDP <-> dCMP + dCTP  (nucleus)
   Genes: CMPK1

64. MAR08455, EC 2.7.4.14
   dADP + dCDP <-> dATP + dCMP  (nucleus)
   Genes: CMPK1

65. MAR07870, EC 2.7.4.14
   dADP + UDP <-> dATP + UMP  (nucleus)
   Genes: CMPK1

66. MAR07892, EC 2.7.4.6
   ADP + dATP -> ATP + dADP  (nucleus)
   Genes: NME1-NME2 or NME1 or NME2 Closed in the default model.

67. MAR08470, EC 2.7.4.14
   CDP + dADP <-> CMP + dATP  (nucleus)
   Genes: CMPK1

68. MAR07868, EC 2.7.4.14
   GDP + UDP <-> GTP + UMP  (nucleus)
   Genes: CMPK1

69. MAR07872, EC 2.7.4.14
   dCDP + UDP <-> dCTP + UMP  (nucleus)
   Genes: CMPK1

70. MAR07891, EC 2.7.4.6
   ADP + dCTP -> ATP + dCDP  (nucleus)
   Genes: NME1-NME2 or NME1 or NME2 Closed in the default model.

71. MAR08457, EC 2.7.4.14
   dCDP + UDP <-> dCMP + UTP  (nucleus)
   Genes: CMPK1

72. MAR08459, EC 2.7.4.14
   ADP + dCDP <-> ATP + dCMP  (nucleus)
   Genes: CMPK1

73. MAR08460, EC 2.7.4.14
   CDP + dCDP <-> CTP + dCMP  (nucleus)
   Genes: CMPK1

74. MAR08466, EC 2.7.4.14
   2 CDP <-> CMP + CTP  (nucleus)
   Genes: CMPK1

75. MAR08462, EC 2.7.4.14
   dCDP + GDP <-> dCMP + GTP  (nucleus)
   Genes: CMPK1

76. MAR08478, EC 2.7.1.74
   ADP + dCMP + H+ <-> ATP + deoxycytidine  (nucleus)
   Genes: DCK

77. MAR08479, EC 2.7.1.74
   dCMP + H+ + UDP <-> deoxycytidine + UTP  (nucleus)
   Genes: DCK

78. MAR08480, EC 3.5.4.5
   deoxycytidine + H2O -> deoxyuridine + NH3  (nucleus)
   Genes: AICDA Closed in the default model.

79. MAR07884, EC 2.7.4.6
   ADP + UTP -> ATP + UDP  (nucleus)
   Genes: NME1-NME2 or NME1 or NME2 Closed in the default model.

80. MAR08468, EC 2.7.4.14
   CDP + UDP <-> CMP + UTP  (nucleus)
   Genes: CMPK1

81. MAR08472, EC 2.7.4.14
   CDP + dCDP <-> CMP + dCTP  (nucleus)
   Genes: CMPK1

82. MAR07876, EC 2.7.4.14
   ADP + UDP <-> ATP + UMP  (nucleus)
   Genes: CMPK1

83. MAR08458, EC 2.7.4.14
   ADP + CDP <-> ATP + CMP  (nucleus)
   Genes: CMPK1

84. MAR08464, EC 2.7.4.14
   CDP + GDP <-> CMP + GTP  (nucleus)
   Genes: CMPK1

85. MAR07875, EC 2.7.4.14
   ADP + UDP <-> ATP + UMP  (mitochondria)
   Genes: CMPK2

86. MAR07717
   H2O + UMP -> Pi + uridine  (mitochondria)
   Genes: NT5C2 or NT5C1A or NT5C3A or NT5C or NT5E or NT5C3B or NT5C1B or NT5M or NT5C1B-RDH14

87. MAR07878, EC 2.7.4.6
   ADP + dITP -> ATP + dIDP  (cytosol)
   Genes: NME1-NME2 or NME3 or NME4 or NME5 or NME7 or NME6 or NME1 or NME2 Closed in the default model.

88. MAR07879, EC 3.6.1.19
   dITP + H2O -> dIMP + H+ + PPi  (cytosol)
   Genes: ITPA

89. MAR07880, EC 3.1.3.-
   dIMP + H2O -> deoxyinosine + Pi  (cytosol)
   Genes: NT5C

90. MAR07881, EC 2.7.4.6
   ADP + dITP -> ATP + dIDP  (nucleus)
   Genes: NME1-NME2 or NME1 or NME2 Closed in the default model.

91. MAR07882, EC 2.7.4.6
   ADP + GTP -> ATP + GDP  (nucleus)
   Genes: NME1-NME2 or NME1 or NME2 Closed in the default model.

92. MAR07883, EC 2.7.4.6
   ADP + UTP <-> ATP + UDP  (mitochondria)
   Genes: NME1-NME2 or NME3 or NME4 or NME5 or NME7 or AK9 or NME6 or NME1 or NME2

93. MAR07886, EC 2.7.4.6
   ADP + dTTP -> ATP + dTDP  (mitochondria)
   Genes: NME1-NME2 or NME3 or NME4 or NME5 or NME7 or AK9 or NME6 or NME1 or NME2 Closed in the default model.

94. MAR07887, EC 2.7.4.6
   ADP + dTTP -> ATP + dTDP  (nucleus)
   Genes: NME1-NME2 or NME1 or NME2 Closed in the default model.

95. MAR07889, EC 2.7.4.6
   ADP + dUTP -> ATP + dUDP  (nucleus)
   Genes: NME1-NME2 or NME1 or NME2 Closed in the default model.

96. MAR07890, EC 2.7.4.6
   ADP + dCTP -> ATP + dCDP  (mitochondria)
   Genes: NME1-NME2 or NME3 or NME4 or NME5 or NME7 or AK9 or NME6 or NME1 or NME2 Closed in the default model.

97. MAR07893, EC 2.7.4.6
   ADP + ITP -> ATP + IDP  (nucleus)
   Genes: NME1-NME2 or NME1 or NME2 Closed in the default model.

98. MAR08083, EC 3.1.4.35
   cGMP + H2O -> GMP + H+  (nucleus)
   Genes: PDE4A or PDE8A or PDE6C or PDE4C or PDE10A or PDE8B or PDE4D or PDE1A or PDE1B or PDE11A or PDE6A or PDE6B or IL18BP or PDE5A or PDE6H or PDE3B or PDE1C or PDE6D or PDE9A or PDE7B or PDE3A or PDE4B or PDE6G or PDE2A or PDE7A Closed in the default model.

99. MAR08085, EC 3.1.4.17
   cGMP + H2O -> GMP + H+  (Golgi apparatus)
   Genes: PDE4A or PDE8A or PDE6C or PDE4C or PDE10A or PDE8B or PDE4D or PDE1A or PDE1B or PDE11A or PDE6A or PDE6B or IL18BP or PDE5A or PDE6H or PDE3B or PDE1C or PDE6D or PDE9A or PDE7B or PDE3A or PDE4B or PDE6G or PDE2A or PDE7A Closed in the default model.

100. MAR08087, EC 3.1.4.17
   cAMP + H2O -> AMP + H+  (Golgi apparatus)
   Genes: PDE4A or PDE8A or PDE6C or PDE4C or PDE10A or PDE8B or PDE4D or PDE1A or PDE1B or PDE11A or PDE6A or PDE6B or IL18BP or PDE5A or PDE6H or PDE3B or PDE1C or PDE6D or PDE9A or PDE7B or PDE3A or PDE4B or PDE6G or PDE2A or PDE7A Closed in the default model.

101. MAR08443, EC 3.6.1.13
   ADP-glucose + H2O -> AMP + glucose-1-phosphate + 2 H+  (cytosol)
   Genes: NUDT5 or ADPRM or NUDT9

102. MAR08444, EC 3.6.1.13
   ADP-mannose + H2O -> AMP + 2 H+ + mannose-1-phosphate  (cytosol)
   Genes: NUDT5 or ADPRM or NUDT9

103. MAR08445
   ATP + cytidine -> ADP + CMP + H+  (mitochondria)
   Genes: UCK1 or UCK2 or UCKL1 Closed in the default model.

104. MAR08446, EC 3.5.4.5
   cytidine + H2O -> NH3 + uridine  (nucleus)
   Genes: AICDA Closed in the default model.

105. MAR08461, EC 2.7.4.3
   dCDP + GDP -> dCMP + GTP  (cytosol)
   Genes: AK5 Closed in the default model.

106. MAR08473, EC 3.5.4.4
   deoxyadenosine + H2O -> deoxyinosine + NH3  (extracellular)
   Genes: ADA

107. MAR08474, EC 3.6.1.5, 3.6.1.6, 3.6.1.42
   ATP + 2 H2O -> AMP + 2 H+ + 2 Pi  (extracellular)
   Genes: ENTPD2 or ENTPD1 or ENTPD3 or CANT1 or ENTPD5 or ENTPD8 or ENTPD4 or ENTPD6 Closed in the default model.

108. MAR08477
   ADP + dCMP + H+ <-> ATP + deoxycytidine  (mitochondria)
   Genes: DCK

109. MAR08482, EC 1.8.1.9
   H+ + NADPH + oxidized thioredoxin -> NADP+ + thioredoxin  (mitochondria)
   Genes: TXNRD2 or TXNRD3 or TXNRD1 Closed in the default model.

110. MAR08483, EC 3.6.1.23
   dUTP + H2O -> dUMP + H+ + PPi  (nucleus)
   Genes: DUT

111. MAR08485, EC 3.6.1.6
   H2O + UDP -> H+ + Pi + UMP  (Golgi apparatus)
   Genes: CANT1 or ENTPD4 or ENTPD6

112. MAR08486, EC 2.4.2.1
   adenosine + Pi <-> adenine + ribose-1-phosphate  (cytosol)
   Genes: PNP

113. MAR08487, EC 3.1.3.5
   H2O + UMP -> Pi + uridine  (extracellular)
   Genes: NT5C3A or NT5E

114. MAR08488, EC 3.6.1.19
   H2O + XTP -> H+ + PPi + xanthosine-5-phosphate  (cytosol)
   Genes: ITPA Closed in the default model.

115. MAR08489, EC 3.6.1.19
   H2O + ITP -> H+ + IMP + PPi  (cytosol)
   Genes: ITPA Closed in the default model.

116. MAR04640, EC 2.7.4.4, 2.7.4.9
   ATP + dUMP -> ADP + dUDP  (mitochondria)
   Genes: DTYMK
   Evidence: PMID 13363863, 13363863

117. MAR06625, EC 2.7.1.21
   ATP + deoxyuridine -> ADP + dUMP + H+  (mitochondria)
   Genes: TK2

118. MAR06626, EC 3.1.3.-
   dUMP + H2O -> deoxyuridine + Pi  (mitochondria)
   Genes: NT5C or NT5M

Subsystem: Nucleotide metabolism